One subsystem of EMBL GEMs Ureibacillus thermosphaericus str Thermo BF, a genome-scale metabolic model of Ureibacillus thermosphaericus str Thermo BF: 7 reactions and 9 genes.
The model file names no subsystems; reactions are grouped by the subsystem or pathway that their identifiers have in BiGG, VMH, KEGG or MetaCyc, so a group may be only a fragment of its pathway.

1. 3-hydroxyacyl-CoA dehydratase (3-hydroxyisobutyryl-CoA) (mitochondria), EC 4.2.1.17
   H2O + 2-Methylprop-2-enoyl-CoA -> (S)-3-Hydroxyisobutyryl-CoA  (cytosol)

2. 2 Methylprop 2 enoyl CoA  2 Methylbut 2 enoyl CoA, EC 4.2.1.17
   H2O + Trans-2-Methylbut-2-enoyl-CoA <-> (S)-3-Hydroxy-2-methylbutyryl-CoA  (cytosol)
   Genes: WP_016837192.1 or WP_016839344.1

3. 3 hydroxyacyl CoA dehydrogenase  2 Methylacetoacetyl CoA, EC 1.1.1.35
   Nicotinamide adenine dinucleotide + (S)-3-Hydroxy-2-methylbutyryl-CoA <-> H+ + Nicotinamide adenine dinucleotide - reduced + 2-Methyl-3-acetoacetyl-CoA  (cytosol)
   Genes: WP_016838654.1

4. 2-Methylacetyl-CoA thiolase, EC 2.3.1.9
   Coenzyme A + 2-Methyl-3-acetoacetyl-CoA -> Acetyl-CoA + Propanoyl-CoA  (cytosol)
   Genes: WP_016836888.1 or WP_016838655.1

5. 2-oxoisovalerate dehydrogenase (acylating; 4-methyl-2-oxopentaoate), EC 1.2.1.25
   4-Methyl-2-oxopentanoate + Coenzyme A + Nicotinamide adenine dinucleotide -> CO2 + Nicotinamide adenine dinucleotide - reduced + Isovaleryl-CoA  (cytosol)
   Genes: WP_016837764.1 and WP_016837765.1 and WP_016837766.1 and WP_016837767.1

6. 2-oxoisovalerate dehydrogenase (acylating; 3-methyl-2-oxobutanoate), EC 1.2.1.25
   3-Methyl-2-oxobutanoate + Coenzyme A + Nicotinamide adenine dinucleotide -> CO2 + Nicotinamide adenine dinucleotide - reduced + Isobutyryl-CoA  (cytosol)
   Genes: WP_016837764.1 and WP_016837765.1 and WP_016837766.1 and WP_016837767.1

7. 2-oxoisovalerate dehydrogenase (acylating; 3-methyl-2-oxopentanoate), EC 1.2.1.25
   (S)-3-Methyl-2-oxopentanoate + Coenzyme A + Nicotinamide adenine dinucleotide -> CO2 + Nicotinamide adenine dinucleotide - reduced + 2-Methylbutanoyl-CoA  (cytosol)
   Genes: WP_016837764.1 and WP_016837765.1 and WP_016837766.1 and WP_016837767.1

Subsystem: Valine, leucine and isoleucine degradation